One subsystem of KBase model GCF_000220645.1, a genome-scale metabolic model of Methanococcus maripaludis X1: 6 reactions and 2 genes.
The model file names no subsystems; reactions are grouped by the subsystem or pathway that their identifiers have in BiGG, VMH, KEGG or MetaCyc, so a group may be only a fragment of its pathway.

- S-Adenosyl-L-methionine + S + Dethiobiotin → L-Methionine + H+ + BIOT + 5'-Deoxyadenosine in the cytosol. Biotin synthase (EC 2.8.1.6), encoded by bioB [GYY_RS06855].
- S-Adenosyl-L-methionine + 2 H+ + Cobalt-precorrin 2 ⇌ S-Adenosyl-homocysteine + Cobalt-precorrin 3 in the cytosol. Cobalt-precorrin-2 C(20)-methyltransferase (EC 2.1.1.151), encoded by cobI [GYY_RS01685].
- 3 Fumarate + ProtoporphyrinogenIX → 3 Succinate + Protoporphyrin in the cytosol. protoporphyrinogen oxidase (anaerobic) (EC 1.3.3.4), no gene assigned.
- S-Adenosyl-L-methionine + 2-Demethylmenaquinone 8 → S-Adenosyl-homocysteine + H+ + Menaquinone 8 in the cytosol. S-adenosylmethione:2-demethylmenaquinone methyltransferase, no gene assigned.
- ATP + L-Tyrosine + L-Cysteine + 1-deoxy-D-xylulose5-phosphate → H2O + CO2 + PPi + AMP + L-Alanine + 2 H+ + 4-Methyl-5--2-phosphoethyl-thiazole + 4-Hydroxy-benzylalcohol in the cytosol. thiazole phosphate synthesis, no gene assigned.
- H2O + NAD + AIR → NADH + 2 Formate + 4 H+ + 4-Amino-5-phosphomethyl-2-methylpyrimidine in the cytosol. 4-amino-2-methyl-5-phosphomethylpyrimidine synthetase, no gene assigned.

Genes: bioB, cobI

Subsystem: Cofactor and Prosthetic Group Biosynthesis